Degradation of aromatic compounds - Neisseria mucosa ATCC 19696
KEGG pathway nmj01220
Organism: Neisseria mucosa ATCC 19696 (Prokaryotes > Bacteria > Betaproteobacteria > Neisseria)
The steps and any description are KEGG's general ones. This genome's genes are matched to them by orthology.
Class: Pathway map

Reactions
- 2-Hydroxymuconate <=> gamma-Oxalocrotonate (R03966, EC 5.3.2.6). Catalysed by 4-oxalocrotonate tautomerase: NM96_06000.
- Acetaldehyde => Acetyl-CoA. Acetaldehyde + CoA + NAD+ <=> Acetyl-CoA + NADH + H+ (R00228, EC 1.2.1.10). Catalysed by acetaldehyde dehydrogenase / alcohol dehydrogenase: NM96_12620.
- 2-Hydroxy-5-methyl-cis,cis-muconate <=> 2-Oxo-5-methyl-cis-muconate (R05389, EC 5.3.2.6). Catalysed by 4-oxalocrotonate tautomerase: NM96_06000.
- Phenol => 4-Hydroxybenzoate. 4-Hydroxybenzoate <=> Phenol + CO2 (R01238, EC 4.1.1.61). Catalysed by flavin prenyltransferase: NM96_08465.
- 4-Hydroxyphenylacetate => 3,4-Dihydroxyphenylacetate. 4-Hydroxyphenylacetate + Oxygen + NADH + H+ <=> 3,4-Dihydroxyphenylacetate + NAD+ + H2O (R02698, EC 1.14.14.9). Catalysed by flavin reductase (NADH): hpaC (NM96_07675).
- 1-Hydroxymethylnaphthalene => 1-Naphthaldehyde. 1-Hydroxymethylnaphthalene + NAD+ <=> 1-Naphthaldehyde + NADH + H+ (R06917, EC 1.1.1.1). Catalysed by S-(hydroxymethyl)glutathione dehydrogenase / alcohol dehydrogenase: NM96_02780; acetaldehyde dehydrogenase / alcohol dehydrogenase: NM96_12620; alcohol dehydrogenase, propanol-preferring: NM96_00785.
- (2-Naphthyl)methanol => 2-Naphthaldehyde. (2-Naphthyl)methanol + NAD+ <=> 2-Naphthaldehyde + NADH + H+ (R06927, EC 1.1.1.1). Catalysed by S-(hydroxymethyl)glutathione dehydrogenase / alcohol dehydrogenase: NM96_02780; acetaldehyde dehydrogenase / alcohol dehydrogenase: NM96_12620; alcohol dehydrogenase, propanol-preferring: NM96_00785.
